Model Exported from COBRA Toolbox (emilpaulitz/PCM): MetaCyc:L-phenylalanine biosynthesis II
Organism: an organism or community that the file does not name
4 reactions and 7 genes.

1. Chorismate pyruvatemutase, EC 5.4.99.5
   Chorismate ⇌ Prephenate  (chloroplast)
   Genes: ATN13_3G38100
   Rhea 13897, 13898; KEGG R01715; MetaNetX MNXR153200

2. L-arogenate:2-oxoglutarate aminotransferase, EC 2.6.1.79
   alpha-Ketoglutarate, 2-Oxoglutarate + Arogenate ⇌ Glutamate + Prephenate  (chloroplast)
   Genes: ATN13_2G22030
   Rhea 22880, 22881; KEGG R07276; MetaNetX MNXR149850

3. L-arogenate:2-oxoglutarate aminotransferase, EC 2.6.1.57, 2.6.1.78
   Oxaloacetate + Arogenate ⇌ Aspartate + Prephenate  (chloroplast)
   Genes: At2g22250
   Rhea 20445, 20446; KEGG R01731; MetaNetX MNXR147400
   Note: Imported from aragem model, gpr from Uniprot

4. AGN dehydratase, EC 4.2.1.91
   H+, proton + Arogenate → H2O, water + CO2, carbon dioxide + Phenylalanine  (chloroplast)
   Genes: ATN13_1G17170 or ATN13_2G27130 or ATN13_3G16940 or ATN13_5G29520
   Rhea 12536, 12537; KEGG R00691; MetaNetX MNXR95958